598 (SBRG/Pseudomonas_putida_GEMs): Transport, Outer Membrane Porin
Organism: an organism or community that the file does not name
157 reactions and 24 genes.
The model file names no subsystems; reactions are grouped by the subsystem or pathway that their identifiers have in BiGG, VMH, KEGG or MetaCyc, so a group may be only a fragment of its pathway.

1. meso 2 6 Diaminoheptanedioate transport via diffusion extracellular to periplasm
   Meso-2,6-Diaminoheptanedioate [extracellular space] <-> Meso-2,6-Diaminoheptanedioate [compartment p]

2. 4 aminobutyrate transport via diffusion extracellular to periplasm
   4-Aminobutanoate [extracellular space] <-> 4-Aminobutanoate [compartment p]

3. acetoacetate transport via diffusion extracellular to periplasm
   Acetoacetate [extracellular space] <-> Acetoacetate [compartment p]

4. acetaldehyde transport via diffusion extracellular to periplasm
   Acetaldehyde [extracellular space] <-> Acetaldehyde [compartment p]

5. cis aconitate transport external
   Cis-Aconitate [extracellular space] <-> Cis-Aconitate [compartment p]
   Genes: PP_1419 or PP_2058

6. O Acetyl L serine transport via diffusion extracellular to periplasm
   O-Acetyl-L-serine [extracellular space] <-> O-Acetyl-L-serine [compartment p]

7. Acetate transport via diffusion extracellular to periplasm
   Acetate [extracellular space] <-> Acetate [compartment p]

8. adenine transport via diffusion extracellular to periplasm
   Adenine [extracellular space] <-> Adenine [compartment p]

9. agmatine transport via diffusion extracellular to periplasm
   Agmatine [extracellular space] <-> Agmatine [compartment p]

10. alpha ketoglutarate transport via diffusion extracellular to periplasm
   2-Oxoglutarate [extracellular space] <-> 2-Oxoglutarate [compartment p]

11. D alanyl D alanine DalaDala transport via diffusion extracellular to periplasm
   D-Alanyl-D-alanine [extracellular space] <-> D-Alanyl-D-alanine [compartment p]
   Genes: PP_0883

12. L alanine transport via diffusion extracellular to periplasm
   L-Alanine [extracellular space] <-> L-Alanine [compartment p]

13. allantoin transport via diffusion extracellular to periplasm
   Allantoin [extracellular space] <-> Allantoin [compartment p]

14. L arginine transport via diffusion extracellular to periplasm
   L-Arginine [extracellular space] <-> L-Arginine [compartment p]
   Genes: PP_1206

15. L asparagine transport via diffusion extracellular to periplasm
   L-Asparagine [extracellular space] <-> L-Asparagine [compartment p]

16. arsenite transport via diffusion extracellular to periplasm
   Arsenite [extracellular space] <-> Arsenite [compartment p]

17. L aspartate transport via diffusion extracellular to periplasm
   L-Aspartate [extracellular space] <-> L-Aspartate [compartment p]

18. beta alanine transport via diffusion extracellular to periplasm
   Beta-Alanine [extracellular space] <-> Beta-Alanine [compartment p]

19. Biotin transport via diffusion extracellular to periplasm
   Biotin [extracellular space] <-> Biotin [compartment p]

20. butanesulfonate transport via diffusion extracellular to periplasm
   Butanesulfonate [extracellular space] <-> Butanesulfonate [compartment p]
   Genes: PP_0234

21. calcium Ca2 transport via diffusion extracellular to periplasm, EC 3.6.3.8
   Calcium [extracellular space] <-> Calcium [compartment p]

22. cadmium Cd2 transport via diffusion extracellular to periplasm
   Cadmium [extracellular space] <-> Cadmium [compartment p]

23. L Cysteinylglycine transport via diffusion extracellular to periplasm
   Cys Gly [extracellular space] <-> Cys Gly [compartment p]
   Genes: PP_0883

24. choline transport via diffusion extracellular to periplasm
   Choline [extracellular space] <-> Choline [compartment p]

25. citrate transport via diffusion extracellular to periplasm
   Citrate [extracellular space] <-> Citrate [compartment p]
   Genes: PP_1419 or PP_2058

26. chloride Cl 1 transport via diffusion extracellular to periplasm
   Chloride [extracellular space] <-> Chloride [compartment p]

27. Chloramphenicol transport via diffusion extracellular to periplasm
   Chloramphenicol [extracellular space] <-> Chloramphenicol [compartment p]

28. CO2 transport via diffusion extracellular to periplasm
   CO2 [extracellular space] <-> CO2 [compartment p]
   Genes: PP_s0001

29. cobalt Co2 transport via diffusion extracellular to periplasm
   Co2+ [extracellular space] <-> Co2+ [compartment p]

30. L carnitine transport via diffusion extracellular to periplasm
   L-Carnitine [extracellular space] <-> L-Carnitine [compartment p]

31. cytosine transport via diffusion extracellular to periplasm
   Cytosine [extracellular space] <-> Cytosine [compartment p]

32. copper Cu2 transport via diffusion extracellular to periplasm
   Copper [extracellular space] <-> Copper [compartment p]

33. copper Cu1 transport via diffusion extracellular to periplasm
   Cu+ [extracellular space] <-> Cu+ [compartment p]

34. Cyanide transport via diffusion extracellular to periplasm
   Hydrogen cyanide [extracellular space] <-> Hydrogen cyanide [compartment p]

35. D cysteine transport via diffusion extracellular to periplasm
   D-Cysteine [extracellular space] <-> D-Cysteine [compartment p]

36. L cysteine transport via diffusion extracellular to periplasm
   L-Cysteine [extracellular space] <-> L-Cysteine [compartment p]

37. D Alanine transport via diffusion extracellular to periplasm
   D-Alanine [extracellular space] <-> D-Alanine [compartment p]

38. 1 5 Diaminopentane transport via diffusion extracellular to periplasm
   1,5-Diaminopentane [extracellular space] <-> 1,5-Diaminopentane [compartment p]

39. Decanoate transport via diffusion extracellular to periplasm
   Decanoate (n-C10:0) [extracellular space] <-> Decanoate (n-C10:0) [compartment p]
   Genes: PP_1689

40. dopamine transport via diffusion extracellular to periplasm
   Dopamine [extracellular space] <-> Dopamine [compartment p]

41. D serine transport via diffusion extracellular to periplasm
   D-Serine [extracellular space] <-> D-Serine [compartment p]

42. D lactate transport via diffusion extracellular to periplasm
   D-Lactate [extracellular space] <-> D-Lactate [compartment p]

43. ethanolamine transport via diffusion extracellular
   Ethanolamine [extracellular space] <-> Ethanolamine [compartment p]

44. ethanesulfonate transport via diffusion extracellular to periplasm
   Ethanesulfonate [extracellular space] <-> Ethanesulfonate [compartment p]
   Genes: PP_0234

45. ethanol transport via diffusion extracellular to periplasm
   Ethanol [extracellular space] <-> Ethanol [compartment p]

46. formaldehyde transport via diffusion extracellular to periplasm
   Formaldehyde [extracellular space] <-> Formaldehyde [compartment p]

47. iron II transport via diffusion extracellular to periplasm
   Fe2+ [extracellular space] <-> Fe2+ [compartment p]

48. formate transport via diffusion extracellular to periplasm
   Formate [extracellular space] <-> Formate [compartment p]

49. D fructose transport via diffusion extracellular to periplasm
   D-Fructose [extracellular space] <-> D-Fructose [compartment p]
   Genes: PP_1019 or PP_1445 or PP_3570

50. Fumarate transport via diffusion extracellular to periplasm
   Fumarate [extracellular space] <-> Fumarate [compartment p]

51. D galactarte transport via diffusion extracellular to periplasm
   D-Galactarate [extracellular space] <-> D-Galactarate [compartment p]

52. D galacturonate transport via diffusion extracellular to periplasm
   D-Galacturonate [extracellular space] <-> D-Galacturonate [compartment p]
   Genes: PP_1173

53. D gluconate transport via diffusion extracellular to periplasm
   D-Gluconate [extracellular space] <-> D-Gluconate [compartment p]
   Genes: PP_1173

54. D glucarate transport via diffusion extracellular to periplasm
   D-Glucarate [extracellular space] <-> D-Glucarate [compartment p]

55. D glucuronat transport via diffusion extracellular to periplasm
   D-Glucuronate [extracellular space] <-> D-Glucuronate [compartment p]
   Genes: PP_1173

56. glucose transport via diffusion extracellular to periplasm
   D-Glucose [extracellular space] <-> D-Glucose [compartment p]
   Genes: PP_1019 or PP_1445 or PP_3570

57. L glutamine transport via diffusion extracellular to periplasm
   L-Glutamine [extracellular space] <-> L-Glutamine [compartment p]
   Genes: PP_0883

58. L glutamate transport via diffusion extracellular to periplasm
   L-Glutamate [extracellular space] <-> L-Glutamate [compartment p]
   Genes: PP_0883

59. Glyceraldehyde transport via diffusion extracellular to periplasm
   D-Glyceraldehyde [extracellular space] <-> D-Glyceraldehyde [compartment p]

60. Glycine betaine transport via diffusion extracellular to periplasm
   Glycine betaine [extracellular space] <-> Glycine betaine [compartment p]

61. D glycerate transport via diffusion extracellular to periplasm
   (R)-Glycerate [extracellular space] <-> (R)-Glycerate [compartment p]

62. glycolate transport via diffusion extracellular to periplasm
   Glycolate [extracellular space] -> Glycolate [compartment p] Closed in the default model.

63. glycerol transport via diffusion extracellular to periplasm
   Glycerol [extracellular space] <-> Glycerol [compartment p]
   Genes: PP_1019 or PP_1445

64. Glycine transport via diffusion extracellular to periplasm
   Glycine [extracellular space] <-> Glycine [compartment p]
   Genes: PP_0883

65. hydrogen peroxide transport via diffusion external
   Hydrogen peroxide [extracellular space] <-> Hydrogen peroxide [compartment p]
   Genes: PP_s0001

66. H2O transport via diffusion extracellular to periplasm
   H2O [extracellular space] <-> H2O [compartment p]
   Genes: PP_s0001

67. h2s transport via diffusion extracellular to periplasm
   Hydrogen sulfide [extracellular space] <-> Hydrogen sulfide [compartment p]

68. mercury Hg2 transport via diffusion extracellular to periplasm
   Mercury charged 2 [extracellular space] <-> Mercury charged 2 [compartment p]

69. L histidine transport via diffusion extracellular to periplasm
   L-Histidine [extracellular space] <-> L-Histidine [compartment p]
   Genes: PP_0799

70. L homoserine transport via diffusion extracellular to periplasm
   L-Homoserine [extracellular space] -> L-Homoserine [compartment p] Closed in the default model.

71. Hexanoate transport via diffusion extracellular to periplasm
   Hexanoate (n-C6:0) [extracellular space] -> Hexanoate (n-C6:0) [compartment p]
   Genes: PP_1689

72. Hypoxanthine transport via diffusion extracellular to periplasm
   Hypoxanthine [extracellular space] <-> Hypoxanthine [compartment p]

73. proton transport via diffusion extracellular to periplasm
   H+ [extracellular space] <-> H+ [compartment p]

74. isocitrate transport external
   Isocitrate [extracellular space] <-> Isocitrate [compartment p]
   Genes: PP_1419 or PP_2058

75. L isoleucine transport via diffusion extracellular to periplasm
   L-Isoleucine [extracellular space] <-> L-Isoleucine [compartment p]

76. Indole transport via diffusion extracellular to periplasm
   Indole [extracellular space] <-> Indole [compartment p]

77. isethionate transport via diffusion extracellular to periplasm
   Isethionic acid [extracellular space] <-> Isethionic acid [compartment p]
   Genes: PP_0234

78. potassium transport via diffusion extracellular to periplasm
   Potassium [extracellular space] <-> Potassium [compartment p]

79. L alanyl L glutamate transport via diffusion extracellular to periplasm
   L-alanine-L-glutamate [extracellular space] <-> L-alanine-L-glutamate [compartment p]
   Genes: PP_0883

80. L leucine transport via diffusion extracellular to periplasm
   L-Leucine [extracellular space] <-> L-Leucine [compartment p]

81. L lysine transport via diffusion extracellular to periplasm
   L-Lysine [extracellular space] <-> L-Lysine [compartment p]
   Genes: PP_1206

82. L lactate transport via diffusion extracellular to periplasm
   L-Lactate [extracellular space] <-> L-Lactate [compartment p]

83. D Malate transport via diffusion extracellular to periplasm
   D-Malate [extracellular space] <-> D-Malate [compartment p]

84. Malate transport via diffusion extracellular to periplasm
   L-Malate [extracellular space] <-> L-Malate [compartment p]

85. D mannose transport via diffusion extracellular to periplasm
   D-Mannose [extracellular space] <-> D-Mannose [compartment p]

86. Methanol transport via diffusion extracellular to periplasm
   Methanol [extracellular space] <-> Methanol [compartment p]
   Genes: PP_s0001

87. L methionine transport via diffusion extracellular to periplasm
   L-Methionine [extracellular space] <-> L-Methionine [compartment p]

88. magnesium Mg2 transport via diffusion extracellular to periplasm
   Magnesium [extracellular space] <-> Magnesium [compartment p]

89. S methyl L methionine transport via diffusion extracellular to periplasm
   S-Methyl-L-methionine [extracellular space] <-> S-Methyl-L-methionine [compartment p]

90. Manganese Mn2 transport via diffusion extracellular to periplasm
   Manganese [extracellular space] <-> Manganese [compartment p]

91. molybdate transport via diffusion extracellular to periplasm
   Molybdate [extracellular space] <-> Molybdate [compartment p]

92. methanesulfonate transport via diffusion extracellular to periplasm
   Methanesulfonate [extracellular space] <-> Methanesulfonate [compartment p]
   Genes: PP_0234

93. Nicotinic acid transport via diffusion extracellular to periplasm
   Nicotinate [extracellular space] <-> Nicotinate [compartment p]
   Genes: PP_3939

94. sodium transport via diffusion extracellular to periplasm
   Sodium [extracellular space] <-> Sodium [compartment p]

95. ammonia transport via diffusion extracellular to periplasm
   Ammonium [extracellular space] <-> Ammonium [compartment p]

96. nickel transport via diffusion extracellular to periplasm
   Nickel [extracellular space] <-> Nickel [compartment p]

97. nitrite transport via diffusion extracellular to periplasm
   Nitrite [extracellular space] <-> Nitrite [compartment p]

98. nitrate transport via diffusion extracellular to periplasm
   Nitrate [extracellular space] <-> Nitrate [compartment p]

99. nitric oxide transport via diffusion extracellular to periplasm
   Nitric oxide [extracellular space] <-> Nitric oxide [compartment p]

100. oxygen transport via diffusion extracellular to periplasm
   O2 [extracellular space] <-> O2 [compartment p]
   Genes: PP_s0001

101. oxaloacetate transport extracellular, EC 5.3.2.2
   Oxaloacetate [extracellular space] <-> Oxaloacetate [compartment p]

102. Octanoate transport via diffusion extracellular to periplasm
   Octanoate (n-C8:0) [extracellular space] -> Octanoate (n-C8:0) [compartment p]
   Genes: PP_1689

103. ornithine transport via diffusion extracellular to periplasm
   Ornithine [extracellular space] <-> Ornithine [compartment p]

104. Orotate transport via diffusion extracellular to periplasm
   Orotate [extracellular space] <-> Orotate [compartment p]

105. phenethylacetaldehyde transport via diffusion extracellular to periplasm
   Phenylacetaldehyde [extracellular space] <-> Phenylacetaldehyde [compartment p]

106. phenethylamine transport via diffusion extracellular to periplasm
   Phenethylamine [extracellular space] <-> Phenethylamine [compartment p]

107. L phenylalanine transport via diffusion extracellular to periplasm
   L-Phenylalanine [extracellular space] <-> L-Phenylalanine [compartment p]

108. Pantothenate transport via diffusion extracellular to periplasm
   (R)-Pantothenate [extracellular space] <-> (R)-Pantothenate [compartment p]

109. propionate transport via diffusion
   Propionate (n-C3:0) [extracellular space] <-> Propionate (n-C3:0) [compartment p]

110. L Prolinylglycine transport via diffusion extracellular to periplasm
   L-Prolinylglycine [extracellular space] <-> L-Prolinylglycine [compartment p]
   Genes: PP_0883

111. putrescine transport via diffusion extracellular to periplasm
   Putrescine [extracellular space] <-> Putrescine [compartment p]

112. pyridoxamine transport via diffusion extracellular
   Pyridoxamine [extracellular space] <-> Pyridoxamine [compartment p]

113. pyruvate transport via diffusion extracellular to periplasm
   Pyruvate [extracellular space] <-> Pyruvate [compartment p]

114. ribose transport via diffusion extracellular to periplasm
   D-Ribose [extracellular space] <-> D-Ribose [compartment p]

115. selenate transport via diffusion extracellular to periplasm
   Selenate [extracellular space] <-> Selenate [compartment p]

116. L serine transport via diffusion extracellular to periplasm
   L-Serine [extracellular space] <-> L-Serine [compartment p]

117. shikimate transport via diffusion extracellular to periplasm
   Shikimate [extracellular space] <-> Shikimate [compartment p]

118. SO2 transport via diffusion extracellular to periplasm
   Sulfur dioxide [extracellular space] <-> Sulfur dioxide [compartment p]

119. sulfite transport via diffusion extracellular to periplasm
   Sulfite [extracellular space] <-> Sulfite [compartment p]

120. sulfate transport via diffusion extracellular to periplasm
   Sulfate [extracellular space] <-> Sulfate [compartment p]

121. spermidine transport via diffusion extracellular to periplasm
   Spermidine [extracellular space] <-> Spermidine [compartment p]

122. succinate transport via diffusion extracellular to periplasm
   Succinate [extracellular space] <-> Succinate [compartment p]

123. sulfoaceate transport via diffusion extracellular to periplasm
   Sulfoacetate [extracellular space] <-> Sulfoacetate [compartment p]
   Genes: PP_0234

124. taurine transport via diffusion extracellular to periplasm
   Taurine [extracellular space] <-> Taurine [compartment p]
   Genes: PP_0234

125. Thiocyanate transport via diffusion extracellular to periplasm
   Thiocyanate [extracellular space] <-> Thiocyanate [compartment p]

126. L threonine transport via diffusion extracellular to periplasm
   L-Threonine [extracellular space] <-> L-Threonine [compartment p]

127. thymine transport via diffusion extracellular to periplasm
   Thymine [extracellular space] <-> Thymine [compartment p]

128. L tryptophan transport via diffusion extracellular to periplasm
   L-Tryptophan [extracellular space] <-> L-Tryptophan [compartment p]

129. thiosulfate transport via diffusion extracellular to periplasm
   Thiosulfate [extracellular space] <-> Thiosulfate [compartment p]

130. Tetracycline transport via diffusion extracellular to periplasm
   Tetracycline [extracellular space] <-> Tetracycline [compartment p]

131. tungstate transport via diffusion extracellular to periplasm
   Tungstate [extracellular space] <-> Tungstate [compartment p]

132. L tyrosine transport via diffusion extracellular to periplasm
   L-Tyrosine [extracellular space] <-> L-Tyrosine [compartment p]
   Genes: opdC

133. uracil transport via diffusion extracellular to periplasm
   Uracil [extracellular space] <-> Uracil [compartment p]

134. Urea transport via diffusion extracellular to periplasm
   Urea [extracellular space] <-> Urea [compartment p]

135. L valine transport via diffusion extracellular to periplasm
   L-Valine [extracellular space] <-> L-Valine [compartment p]

136. xanthine transport via diffusion extracellular to periplasm
   Xanthine [extracellular space] <-> Xanthine [compartment p]

137. zinc Zn2 transport via diffusion extracellular to periplasm
   Zinc [extracellular space] <-> Zinc [compartment p]

138. D Tagatose transport via diffusion extracellular to periplasm
   D-Tagatose [extracellular space] <-> D-Tagatose [compartment p]
   Genes: PhoE or OmpF or OmpN or OmpC

139. (R)-Propane-1,2-diol transport via diffusion (extracellular to periplasm)
   (R)-Propane-1,2-diol [extracellular space] <-> (R)-Propane-1,2-diol [compartment p]
   Genes: phoE or ompF or ompN or ompC

140. N-Acetyl-D-glucosamine transport via diffusion (extracellular to periplasm)
   N-Acetyl-D-glucosamine [extracellular space] -> N-Acetyl-D-glucosamine [compartment p]
   Genes: phoE or ompF or ompN or ompC Closed in the default model.

141. N-acetyl-D-mannosamine transport via diffusion (extracellular to periplasm)
   N-Acetyl-D-mannosamine [extracellular space] <-> N-Acetyl-D-mannosamine [compartment p]
   Genes: ompC or phoE or ompF or ompN

142. Allose transport via diffusion (extracellular to periplasm)
   D-Allose [extracellular space] -> D-Allose [compartment p]
   Genes: ompF or phoE or ompN or ompC Closed in the default model.

143. Butyrate transport via diffusion (extracellular to periplasm)
   Butyrate (n-C4:0) [extracellular space] <-> Butyrate (n-C4:0) [compartment p]
   Genes: phoE or ompF or ompN or ompC

144. Dihydroxyacetone transport via diffusion (extracellular to periplasm)
   Dihydroxyacetone [extracellular space] <-> Dihydroxyacetone [compartment p]
   Genes: phoE or ompF or ompN or ompC

145. L-fucose transport via diffusion (extracellular to periplasm)
   L-Fucose [extracellular space] -> L-Fucose [compartment p]
   Genes: phoE or ompF or ompN or ompC Closed in the default model.

146. D-galactose transport via diffusion (extracellular to periplasm)
   D-Galactose [extracellular space] <-> D-Galactose [compartment p]
   Genes: phoE or ompF or ompN or ompC

147. Galactitol transport via diffusion (extracellular to periplasm)
   Galactitol [extracellular space] -> Galactitol [compartment p]
   Genes: phoE or ompF or ompN or ompC Closed in the default model.

148. D-glucosamine transport via diffusion (extracellular to periplasm)
   D-Glucosamine [extracellular space] <-> D-Glucosamine [compartment p]
   Genes: phoE or ompF or ompN or ompC

149. Glycerol-3-phosphate transport via diffusion (extracellular to periplasm)
   Glycerol 3-phosphate [extracellular space] -> Glycerol 3-phosphate [compartment p]
   Genes: phoE or ompF or ompN or ompC Closed in the default model.

150. L-Lyxose transport via diffusion (extracellular to periplasm)
   L-Lyxose [extracellular space] <-> L-Lyxose [compartment p]
   Genes: phoE or ompF or ompN or ompC

151. Mannitol transport via diffusion (extracellular to periplasm)
   D-Mannitol [extracellular space] -> D-Mannitol [compartment p]
   Genes: ompN or ompC or phoE or ompF Closed in the default model.

152. D-sorbitol transport via diffusion (extracellular to periplasm)
   D-Sorbitol [extracellular space] -> D-Sorbitol [compartment p]
   Genes: phoE or ompF or ompN or ompC Closed in the default model.

153. Tartrate transport via diffusion (extracellular to periplasm)
   L-tartrate [extracellular space] <-> L-tartrate [compartment p]
   Genes: phoE or ompF or ompN or ompC

154. Tyramine transport via diffusion (extracellular to periplasm)
   Tyramine [extracellular space] <-> Tyramine [compartment p]
   Genes: phoE or ompF or ompN or ompC

155. 4-hydroxyphenylacetaldehyde transport via diffusion (extracellular to periplasm)
   4-Hydroxyphenylacetaldehyde [extracellular space] <-> 4-Hydroxyphenylacetaldehyde [compartment p]
   Genes: phoE or ompF or ompN or ompC

156. phosphate transport via diffusion extracellular to periplasm
   Phosphate [extracellular space] <-> Phosphate [compartment p]
   Genes: oprP

157. L proline transport via diffusion extracellular to periplasm
   L-Proline [extracellular space] <-> L-Proline [compartment p]
   Genes: opdB

Genes: PP_1419, PP_2058, PP_0883, PP_1206, PP_0234, PP_s0001, PP_1689, PP_1019, PP_1445, PP_3570, PP_1173, PP_0799, PP_3939, opdC, PhoE, OmpF, OmpN, OmpC, phoE, ompF, ompN, ompC, oprP, opdB